One subsystem of AGORA2 Acinetobacter baumannii AB5711, a genome-scale metabolic model of Acinetobacter baumannii AB5711, version 2.01: 12 reactions and 11 genes.

1. adenylsuccinate lyase, EC 4.3.2.2
   N6-(1,2-Dicarboxyethyl)-AMP <-> AMP + Fumarate  (cytosol)
   Genes: H021_RS0111025
   Rhea 16856; KEGG R01083; MetaNetX MNXR95493

2. adenylosuccinate lyase, EC 4.3.2.2
   (S)-2-[5-Amino-1-(5-phospho-D-ribosyl)imidazole-4-carboxamido]succinate <-> 5-Amino-1-(5-Phospho-D-ribosyl)imidazole-4-carboxamide + Fumarate  (cytosol)
   Genes: H021_RS0111025
   MetaNetX MNXR95494

3. Phosphoribosylaminoimidazolecarboxamide Formyltransferase, EC 2.1.2.3
   10-Formyltetrahydrofolate + 5-Amino-1-(5-Phospho-D-ribosyl)imidazole-4-carboxamide <-> 5-Formamido-1-(5-phospho-D-ribosyl)imidazole-4-carboxamide + 5,6,7,8-Tetrahydrofolate  (cytosol)
   Genes: 1116236.3.2458_12.peg
   Rhea 22195; KEGG R04560; MetaNetX MNXR95639

4. IMP Cyclohydrolase, EC 2.1.2.3, 3.5.4.10
   H2O + IMP <-> 5-Formamido-1-(5-phospho-D-ribosyl)imidazole-4-carboxamide  (cytosol)
   Genes: 1116236.3.2458_12.peg
   Rhea 18448; KEGG R01127; MetaNetX MNXR100783

5. Glutamine Phosphoribosyldiphosphate Amidotransferase, EC 2.4.2.14
   L-glutamine + H2O + 5-Phospho-alpha-D-ribose 1-diphosphate -> L-glutamate + Diphosphate + 5-Phospho-beta-D-ribosylamine  (cytosol)
   Genes: 1116236.3.2396.peg
   Rhea 14908; KEGG R01072; MetaNetX MNXR100287

6. phosphoribosylglycinamide synthetase, EC 6.3.4.13
   ATP + Glycine + 5-Phospho-beta-D-ribosylamine -> ADP + N1-(5-Phospho-D-ribosyl)glycinamide + H+ + phosphate  (cytosol)
   Genes: 1116236.3.2457.peg
   MetaNetX MNXR69784

7. phosphoribosylglycinamide formyltransferase, irreversible, EC 2.1.2.2
   10-Formyltetrahydrofolate + N1-(5-Phospho-D-ribosyl)glycinamide -> N2-Formyl-N1-(5-phospho-D-ribosyl)glycinamide + H+ + 5,6,7,8-Tetrahydrofolate  (cytosol)
   Genes: 1116236.3.1951_3.peg or 1116236.3.3072_4.peg
   MetaNetX MNXR2551

8. Phosphoribosylformylglycinamidine Synthase, EC 6.3.5.3
   ATP + N2-Formyl-N1-(5-phospho-D-ribosyl)glycinamide + L-glutamine + H2O -> ADP + 2-(Formamido)-N1-(5-phospho-D-ribosyl)acetamidine + L-glutamate + H+ + phosphate  (cytosol)
   Genes: 1116236.3.1973_5_6.peg or 1116236.3.1973_5_6.peg
   MetaNetX MNXR103165

9. phosphoribosylaminoimidazole synthase, EC 6.3.3.1
   ATP + 2-(Formamido)-N1-(5-phospho-D-ribosyl)acetamidine -> ADP + 5-amino-1-(5-phospho-D-ribosyl)imidazole + 2 H+ + phosphate  (cytosol)
   Genes: 1116236.3.1952_8.peg
   MetaNetX MNXR103157

10. Phosphoribosylaminoimidazole carboxylase, EC 4.1.1.21
   5-amino-1-(5-phospho-D-ribosyl)imidazole + ATP + Bicarbonate -> 5-amino-1-(5-phospho-D-ribosyl)imidazole-4-carboxylate + ADP + H+ + phosphate  (cytosol)
   Genes: 1116236.3.166_15.peg
   MetaNetX MNXR79878

11. phosphoribosylaminoimidazolesuccinocarboxamide synthase, EC 6.3.2.6
   5-amino-1-(5-phospho-D-ribosyl)imidazole-4-carboxylate + L-aspartate + ATP -> (S)-2-[5-Amino-1-(5-phospho-D-ribosyl)imidazole-4-carboxamido]succinate + ADP + H+ + phosphate  (cytosol)
   Genes: 1116236.3.445_10.peg
   MetaNetX MNXR103158

12. GAR transformylase-T, EC 2.1.2.-
   ATP + Formate + N1-(5-Phospho-D-ribosyl)glycinamide -> ADP + N2-Formyl-N1-(5-phospho-D-ribosyl)glycinamide + H+ + phosphate  (cytosol)
   Genes: H021_RS0116190
   MetaNetX MNXR2552

Subsystem: Purine synthesis